Teichoic acid biosynthesis - Pandoraea sp. XJJ-1
KEGG pathway panx00552
Organism: Pandoraea sp. XJJ-1 (Prokaryotes > Bacteria > Betaproteobacteria > Pandoraea)
Projected from a reference pathway through KEGG orthologs, so not all of it need apply to this organism.
Only part of this genome's gene assignments is listed here.
Class: Metabolism > Glycan biosynthesis and metabolism

Reactions
di-trans,poly-cis-Undecaprenyl diphosphate => di-trans,poly-cis-Undecaprenyl phosphate. di-trans,poly-cis-Undecaprenyl diphosphate + H2O <=> di-trans,poly-cis-Undecaprenyl phosphate + Orthophosphate (R05627, EC 3.6.1.27). Catalysed by undecaprenyl-diphosphatase: OYT13_00360, OYT13_21290.
